Sulfur cycle - Staphylococcus capitis subsp. capitis
KEGG pathway scap01320
Organism: Staphylococcus capitis subsp. capitis (Prokaryotes > Bacteria > Bacilli > Staphylococcus)
Projected from a reference pathway through KEGG orthologs, so not all of it need apply to this organism.
Class: Pathway map

[Assimilatory sulfate reduction, sulfate => H2S (module M00176, complete in this genome)]
Step 1: Sulfate => Adenylyl sulfate. ATP + Sulfate <=> Diphosphate + Adenylyl sulfate (R00529, EC 2.7.7.4). Catalysed by sulfate adenylyltransferase: sat (AYP1020_1802).
Step 2: Adenylyl sulfate => 3'-Phosphoadenylyl sulfate. ATP + Adenylyl sulfate <=> ADP + 3'-Phosphoadenylyl sulfate (R00509, EC 2.7.1.25). Catalysed by adenylylsulfate kinase: cysC (AYP1020_1801).
Step 3: 3'-Phosphoadenylyl sulfate => Sulfite. Thioredoxin + 3'-Phosphoadenylyl sulfate <=> Thioredoxin disulfide + Sulfite + Adenosine 3',5'-bisphosphate (R02021, EC 1.8.4.8). Catalysed by phosphoadenosine phosphosulfate reductase: cysH (AYP1020_1808).
Step 4: Sulfite => Hydrogen sulfide. Hydrogen sulfide + 3 NADP+ + 3 H2O <=> Sulfite + 3 NADPH + 3 H+ (R00858, EC 1.8.1.2). Catalysed by sulfite reductase (NADPH) flavoprotein alpha-component: cysJ (AYP1020_1807); sulfite reductase (NADPH) hemoprotein beta-component: cysI (AYP1020_1806).

[Further reactions]
* Hydrogen sulfide => L-Cysteine. O-Acetyl-L-serine + Hydrogen sulfide <=> L-Cysteine + Acetate (R00897, EC 2.5.1.47). Catalysed by cysteine synthase: cysK (AYP1020_2245).

[Modules complete in this genome]
* Cysteine biosynthesis, serine => cysteine (M00021)
* Assimilatory sulfate reduction, sulfate => H2S (M00176)
